OCT_reduced_model_CF_WT_P2_Bio141 (LewisLabUCSD/iCHO3K): N-GLYCAN METABOLISM
Organism: an organism or community that the file does not name
53 reactions and 62 genes.

1. alpha-fucosidase, lysosomal (FUCASEly)
   h2o + pa6 → l-fucose + de-fuc form of pa6  (lysosome)
   Genes: Fuca1

2. glycosylasparaginase, lysosomal (GASNASEly)
   h2o + de-fuc form of pa6 → de-fuc form of pa6 (w/o peptide linkage) + protein-linked asparagine residue (n-glycosylation site)  (lysosome)
   Genes: Aga

3. endo-beta-N-acetylglucosaminidase, lysosomal (ENGASEly)
   h2o + de-fuc form of pa6 (w/o peptide linkage) → n-acetyl-d-glucosamine + de-fuc, reducing glcnac removed form of pa6 (w/o peptide linkage)  (lysosome)

4. sialidase, lysosomal (SIAASEly)
   2 h2o + de-fuc, reducing glcnac removed form of pa6 (w/o peptide linkage) → de-fuc, reducing glcnac removed, de-sia form of pa6 (w/o peptide linkage) + 2 n-acetylneuraminate  (lysosome)
   Genes: Galns and Glb1 and Neu1 and Ctsa

5. beta-galactosidase, lysosomal (GALASE1ly)
   2 h2o + de-fuc, reducing glcnac removed, de-sia form of pa6 (w/o peptide linkage) → de-fuc, reducing glcnac removed, de-sia, de-gal form of pa6 (w/o peptide linkage) + 2 d-galactose  (lysosome)
   Genes: (Galns and Glb1 and Ctsa) or (Glb1 and Ctsa)

6. beta-N-acetylhexosaminidase, lysosomal (AHEXASEly)
   2 h2o + de-fuc, reducing glcnac removed, de-sia, de-gal form of pa6 (w/o peptide linkage) → 2 n-acetyl-d-glucosamine + (alpha-d-mannosyl)2-beta-d-mannosyl-n-acetylglucosamine  (lysosome)
   Genes: LOC100756663 or LOC100756951 or LOC100766960 or Hexa or Hexd

7. alpha-mannosidase, lysosomal (A_MANASEly)
   2 h2o + (alpha-d-mannosyl)2-beta-d-mannosyl-n-acetylglucosamine → 2 d-mannose + beta-1,4-mannose-n-acetylglucosamine  (lysosome)
   Genes: Man2b1 or Man2b2

8. beta-mannosidase, lysosomal (B_MANNASEly)
   h2o + beta-1,4-mannose-n-acetylglucosamine → n-acetyl-d-glucosamine + d-mannose  (lysosome)
   Genes: Manba or LOC103159932

9. glycosylasparaginase, lysosomal (GASNASE2ly)
   h2o + n-acetyl-beta-d-glucosaminyl-1,2-alpha-d-mannosyl-1,3-(n-acetyl-beta-d-glucosaminyl-1,2-alpha-d-mannosyl-1,6)-(n-acetyl-beta-d-glucosaminyl-1,4)-beta-d-mannosyl-1,4-n-acetyl-beta-d-glucosaminyl-r → n2m2nmasn (w/o peptide linkage) + protein-linked asparagine residue (n-glycosylation site)  (lysosome)
   Genes: Aga

10. endo-beta-N-acetylglucosaminidase, lysosomal (ENGASE2ly)
   h2o + n2m2nmasn (w/o peptide linkage) → n-acetyl-d-glucosamine + reducing glcnac removed form of n2m2nmasn (w/o peptide)  (lysosome)

11. beta-N-acetylhexosaminidase, lysosomal (AHEXASE2ly)
   3 h2o + reducing glcnac removed form of n2m2nmasn (w/o peptide) → 3 n-acetyl-d-glucosamine + (alpha-d-mannosyl)2-beta-d-mannosyl-n-acetylglucosamine  (lysosome)
   Genes: LOC100756663 or LOC100756951 or LOC100766960 or Hexa or Hexd

12. (2E, 6E)-Farnesyl Diphosphate Synthase (HMR_1532)
   diphosphate + trans,trans,cis-geranylgeranyl diphosphate ⇌ dimethylallyl diphosphate + farnesyl diphosphate  (cytosol)
   Genes: Ggps1 or Fdps

13. GDPmannose:chitobiosyldiphosphodolichol beta-D-mannosyltransferase (CHO) (BDMT)
   n,n'-diacetylchitobiosyldiphosphodolichol + gdp-d-mannose → H+ + gdp c10h12n5o11p2 + beta-d-mannosyldiacetylchitobiosyldiphosphodolichol  (cytosol)
   Genes: Alg1

14. Glycolipid 1,3-alpha-D-mannosyltransferase (CHO) (G13MT)
   gdp-d-mannose + beta-d-mannosyldiacetylchitobiosyldiphosphodolichol → H+ + gdp c10h12n5o11p2 + alpha-d-mannosyl-beta-d-mannosyl-diacylchitobiosyldiphosphodolichol  (cytosol)
   Genes: Alg2

15. GAUGE-R06238
   gdp-d-mannose + alpha-d-mannosyl-beta-d-mannosyl-diacylchitobiosyldiphosphodolichol ⇌ gdp c10h12n5o11p2 + (glcnac)2 (man)3 (pp-dol)1  (cytosol)
   Genes: Alg2

16. GDP-Man:Man3GlcNAc2-PP-dolichol alpha-1,2-mannosyltransferase (EC 2.4.1.131) (GAUGE-R06127)
   2 gdp-d-mannose + (glcnac)2 (man)3 (pp-dol)1 ⇌ 2 H+ + 2 gdp c10h12n5o11p2 + (glcnac)2 (man)4 (pp-dol)1  (cytosol)
   Genes: LOC100765573 or Alg11

17. GAUGE-R06128
   gdp-d-mannose + (glcnac)2 (man)4 (pp-dol)1 ⇌ gdp c10h12n5o11p2 + (alpha-d-mannosyl)4-beta-d-mannosyl-diacetylchitobiosyldiphosphodolichol  (cytosol)

18. m4mpdol flippase (M4MPDOL_ter)
   (alpha-d-mannosyl)4-beta-d-mannosyl-diacetylchitobiosyldiphosphodolichol [cytosol] → (alpha-d-mannosyl)4-beta-d-mannosyl-diacetylchitobiosyldiphosphodolichol [endoplasmic reticulum]
   Genes: Rft1

19. dolichyl-phosphate-mannose-glycolipid alpha-mannosyltransferase (CHO) (DOLPMT1er)
   dolichyl phosphate d-mannose + (alpha-d-mannosyl)4-beta-d-mannosyl-diacetylchitobiosyldiphosphodolichol → H+ + dolichyl phosphate(2-) + (alpha-d-mannosyl)5-beta-d-mannosyl-diacetylchitobiosyldiphosphodolichol  (endoplasmic reticulum)
   Genes: Alg3

20. dolichol phosphate flippase (CHO) (DOLP_ter)
   dolichyl phosphate(2-) [endoplasmic reticulum] → dolichyl phosphate(2-) [cytosol]

21. Dolichyl-phosphate D-mannosyltransferase (CHO) (DOLPMT)
   gdp-d-mannose + dolichyl phosphate(2-) → gdp c10h12n5o11p2 + dolichyl phosphate d-mannose  (cytosol)
   Genes: Dpm3 and Dpm2 and Dpm1

22. dolichol-phosphate mannose flippase (CHO) (DOLMANP_ter)
   dolichyl phosphate d-mannose [cytosol] → dolichyl phosphate d-mannose [endoplasmic reticulum]

23. dolichyl-phosphate-mannose-glycolipid alpha-mannosyltransferase (CHO) (DOLPMT2_er)
   dolichyl phosphate d-mannose + (alpha-d-mannosyl)5-beta-d-mannosyl-diacetylchitobiosyldiphosphodolichol → H+ + dolichyl phosphate(2-) + (alpha-d-mannosyl)6-beta-d-mannosyl-diacetylchitobiosyldiphosphodolichol  (endoplasmic reticulum)
   Genes: Alg9

24. dolichyl-phosphate-mannose-glycolipid alpha-mannosyltransferase (CHO) (DOLPMT3er)
   dolichyl phosphate d-mannose + (alpha-d-mannosyl)6-beta-d-mannosyl-diacetylchitobiosyldiphosphodolichol → H+ + dolichyl phosphate(2-) + (alpha-d-mannosyl)7-beta-d-mannosyl-diacetylchitobiosyldiphosphodolichol  (endoplasmic reticulum)
   Genes: Alg12

25. dolichyl-phosphate-mannose-glycolipid alpha-mannosyltransferase (CHO) (DOLPMT4_er)
   dolichyl phosphate d-mannose + (alpha-d-mannosyl)7-beta-d-mannosyl-diacetylchitobiosyldiphosphodolichol → H+ + dolichyl phosphate(2-) + (alpha-d-mannosyl)8-beta-d-mannosyl-diacetylchitobiosyldiphosphodolichol  (endoplasmic reticulum)
   Genes: Alg9

26. dolichyl-phosphate-glucose-glycolipid alpha-glucosyltransferase (CHO) G1M (DOLPGT1er)
   dolichyl beta-d-glucosyl phosphate + (alpha-d-mannosyl)8-beta-d-mannosyl-diacetylchitobiosyldiphosphodolichol → H+ + dolichyl phosphate(2-) + alpha-d-glucosyl-(alpha-d-mannosyl)8-beta-d-mannosyl-diacetylchitobiosyldiphosphodolichol  (endoplasmic reticulum)
   Genes: Alg6

27. dolichyl-phosphate-glucose-glycolipid alpha-glucosyltransferase (CHO) G2M (DOLPGT2er)
   dolichyl beta-d-glucosyl phosphate + alpha-d-glucosyl-(alpha-d-mannosyl)8-beta-d-mannosyl-diacetylchitobiosyldiphosphodolichol → H+ + dolichyl phosphate(2-) + (alpha-d-glucosyl)2-(alpha-d-mannosyl)8-beta-d-mannosyl-diacetylchitobiosyldiphosphodolichol  (endoplasmic reticulum)
   Genes: Alg8

28. dolichyl-phosphate-glucose-glycolipid alpha-glucosyltransferase (CHO) G3M (DOLPGT3er)
   dolichyl beta-d-glucosyl phosphate + (alpha-d-glucosyl)2-(alpha-d-mannosyl)8-beta-d-mannosyl-diacetylchitobiosyldiphosphodolichol → H+ + (alpha-d-glucosyl)3-(alpha-d-mannosyl)8-beta-d-mannosyl-diacetylchitobiosyldiphosphodolichol + dolichyl phosphate(2-)  (endoplasmic reticulum)
   Genes: LOC100753866

29. Dolichyl-diphosphooligosaccharide:protein-L-asparagine oligopolysaccharidotransferase (CHO) (DOLASNTer)
   protein-linked asparagine residue (n-glycosylation site) + (alpha-d-glucosyl)3-(alpha-d-mannosyl)8-beta-d-mannosyl-diacetylchitobiosyldiphosphodolichol → H+ + dolichol diphosphate + (alpha-d-glucosyl)3-(alpha-d-mannosyl)8-beta-d-mannosyl-diacetylchitobiosyl-l-asparagine (protein)  (endoplasmic reticulum)
   Genes: Rpn2 and Ddost and Dad1 and Rpn1 and LOC100759406 and LOC100765294 and Stt3a and Stt3b

30. Dolichyl-diphosphate phosphohydrolase, human (CHO) (DOLDPPer), EC 3.6.1.43
   h2o + dolichol diphosphate → H+ + phosphate + dolichyl phosphate(2-)  (endoplasmic reticulum)
   Genes: Dolpp1

31. mannosyl-oligosaccharide glucosidase, endoplasmic reticulum (MG1er)
   h2o + (alpha-d-glucosyl)3-(alpha-d-mannosyl)8-beta-d-mannosyl-diacetylchitobiosyl-l-asparagine (protein) → d-glucose + (alpha-d-glucosyl)2-(alpha-d-mannosyl)8-beta-d-mannosyl-diacetylchitobiosyl-l-asparagine (protein)  (endoplasmic reticulum)
   Genes: Mogs

32. mannosyl-oligosaccharide glucosidase, endoplasmic reticulum (MG2er)
   h2o + (alpha-d-glucosyl)2-(alpha-d-mannosyl)8-beta-d-mannosyl-diacetylchitobiosyl-l-asparagine (protein) → d-glucose + (alpha-d-glucosyl)-(alpha-d-mannosyl)8-beta-d-mannosyl-diacetylchitobiosyl-l-asparagine (protein)  (endoplasmic reticulum)
   Genes: Ganab and Prkcsh

33. mannosyl-oligosaccharide glucosidase, endoplasmic reticulum (MG3er)
   h2o + (alpha-d-glucosyl)-(alpha-d-mannosyl)8-beta-d-mannosyl-diacetylchitobiosyl-l-asparagine (protein) → d-glucose + (alpha-d-mannosyl)8-beta-d-mannosyl-diacetylchitobiosyl-l-asparagine (protein)  (endoplasmic reticulum)
   Genes: Ganab and Prkcsh

34. m8masn transport from ER to Golgi apparatus (M8MASNterg)
   (alpha-d-mannosyl)8-beta-d-mannosyl-diacetylchitobiosyl-l-asparagine (protein) [endoplasmic reticulum] → (alpha-d-mannosyl)8-beta-d-mannosyl-diacetylchitobiosyl-l-asparagine (protein) [Golgi apparatus]

35. mannosyl-oligosaccharide 1,2-alpha-mannosidase, Golgi apparatus (MM8Cg)
   h2o + (alpha-d-mannosyl)8-beta-d-mannosyl-diacetylchitobiosyl-l-asparagine (protein) → d-mannose + (alpha-d-mannosyl)7-beta-d-mannosyl-diacetylchitobiosyl-l-asparagine, isoform c (protein)  (Golgi apparatus)
   Genes: Man1a1 or Man1a2 or Man1c1

36. mannosyl-oligosaccharide 1,2-alpha-mannosidase, Golgi apparatus (MM7Cbg)
   h2o + (alpha-d-mannosyl)7-beta-d-mannosyl-diacetylchitobiosyl-l-asparagine, isoform c (protein) → (alpha-d-mannosyl)6-beta-d-mannosyl-diacetylchitobiosyl-l-asparagine (protein) c + d-mannose  (Golgi apparatus)
   Genes: Man1a1 or Man1a2 or Man1c1

37. mannosyl-oligosaccharide 1,2-alpha-mannosidase, Golgi apparatus (MM6bg)
   h2o + (alpha-d-mannosyl)6-beta-d-mannosyl-diacetylchitobiosyl-l-asparagine (protein) c → d-mannose + (alpha-d-mannosyl)5-beta-d-mannosyl-diacetylchitobiosyl-l-asparagine (protein) c  (Golgi apparatus)
   Genes: Man1a1 or Man1a2 or Man1c1

38. mannosyl-oligosaccharide 1,2-alpha-mannosidase, Golgi apparatus (MM5ag)
   h2o + (alpha-d-mannosyl)5-beta-d-mannosyl-diacetylchitobiosyl-l-asparagine (protein) c → d-mannose + (alpha-d-mannosyl)4-beta-d-mannosyl-diacetylchitobiosyl-l-asparagine (protein)  (Golgi apparatus)
   Genes: Man1a1 or Man1a2 or Man1c1

39. alpha-1,3-mannosyl-glycoprotein 2-beta-N-acetylglucosaminyltransferase (M13N2Tg)
   udp-n-acetyl-d-glucosamine + (alpha-d-mannosyl)4-beta-d-mannosyl-diacetylchitobiosyl-l-asparagine (protein) → H+ + udp c9h11n2o12p2 + (n-acetyl-d-glucosaminyl-(alpha-d-mannosyl)4-beta-d-mannosyl-diacetylchitobiosyl)-l-asparagine (protein)  (Golgi apparatus)
   Genes: Mgat1

40. mannosyl-oligosaccharide 1,3-1,6-alpha-mannosidase (M1316Mg)
   2 h2o + (n-acetyl-d-glucosaminyl-(alpha-d-mannosyl)4-beta-d-mannosyl-diacetylchitobiosyl)-l-asparagine (protein) → (n-acetyl-d-glucosaminyl-(alpha-d-mannosyl)2-beta-d-mannosyl-diacetylchitobiosyl)-l-asparagine (protein) + 2 d-mannose  (Golgi apparatus)
   Genes: Man2a1 or Man2a2

41. F6T3g
   gdp-l-fucose + (n-acetyl-d-glucosaminyl-(alpha-d-mannosyl)2-beta-d-mannosyl-diacetylchitobiosyl)-l-asparagine (protein) → H+ + gdp c10h12n5o11p2 + fnm2masn  (Golgi apparatus)
   Genes: Fut8

42. M16NT1g
   udp-n-acetyl-d-glucosamine + fnm2masn → H+ + udp c9h11n2o12p2 + n4-{n-acetyl-beta-d-glucosaminyl-(1,2)-alpha-d-mannosyl-(1,3)-[n-acetyl-beta-d-glucosaminyl-(1,2)-alpha-d-mannosyl-(1,6)]-beta-d-mannosyl-(1,4)-n-acetyl-beta-d-glucosaminyl-(1,4)-[alpha-l-fucosyl-(1,6)]-n-acetyl-beta-d-glucosaminyl}asparagine  (Golgi apparatus)
   Genes: Mgat2

43. beta-N-acetylglucosaminylglycopeptide beta-1,4-galactosyltransferase (G14Tg)
   2 udpgalactose + n4-{n-acetyl-beta-d-glucosaminyl-(1,2)-alpha-d-mannosyl-(1,3)-[n-acetyl-beta-d-glucosaminyl-(1,2)-alpha-d-mannosyl-(1,6)]-beta-d-mannosyl-(1,4)-n-acetyl-beta-d-glucosaminyl-(1,4)-[alpha-l-fucosyl-(1,6)]-n-acetyl-beta-d-glucosaminyl}asparagine → 2 H+ + 2 udp c9h11n2o12p2 + {[galactosyl-(1,4)-n-acetyl-glucosaminyl-(1,2)-mannosyl-(1,3)-],[n-acetyl-glucosaminyl-(1,2)-mannosyl-(1,6)-]mannosyl-(1,4)-n-acetyl-glucosaminyl-(1,4)-[fucosyl-(1,6)]-n-acetyl-glucosaminyl}asparagine  (Golgi apparatus)
   Genes: B4galt1 or B4galt3 or B4galt2 or B4galt5

44. beta-galactoside alpha-2,6-sialyltransferase (S26Tg)
   2 cmp-n-acetylneuraminate + {[galactosyl-(1,4)-n-acetyl-glucosaminyl-(1,2)-mannosyl-(1,3)-],[n-acetyl-glucosaminyl-(1,2)-mannosyl-(1,6)-]mannosyl-(1,4)-n-acetyl-glucosaminyl-(1,4)-[fucosyl-(1,6)]-n-acetyl-glucosaminyl}asparagine → 2 H+ + 2 cmp c9h12n3o8p + pa6  (Golgi apparatus)
   Genes: St6gal1 or St6gal2

45. beta-N-acetylglucosaminylglycopeptide beta-1,4-galactosyltransferase (G14Tg_1)
   udpgalactose + n4-{n-acetyl-beta-d-glucosaminyl-(1,2)-alpha-d-mannosyl-(1,3)-[n-acetyl-beta-d-glucosaminyl-(1,2)-alpha-d-mannosyl-(1,6)]-beta-d-mannosyl-(1,4)-n-acetyl-beta-d-glucosaminyl-(1,4)-[alpha-l-fucosyl-(1,6)]-n-acetyl-beta-d-glucosaminyl}asparagine → H+ + udp c9h11n2o12p2 + lfn2m2masn  (Golgi apparatus)
   Genes: B4galt1 or B4galt3 or B4galt2 or B4galt5

46. beta-N-acetylglucosaminylglycopeptide beta-1,4-galactosyltransferase (G14Tg_new2)
   udpgalactose + fnm2masn → H+ + udp c9h11n2o12p2 + lfnm2masn  (Golgi apparatus)
   Genes: B4galt1 or B4galt3 or B4galt2 or B4galt5

47. alpha-1,6-mannosyl-glycoprotein 2-beta-N-acetylglucosaminyltransferase (M16NTg)
   udp-n-acetyl-d-glucosamine + (n-acetyl-d-glucosaminyl-(alpha-d-mannosyl)2-beta-d-mannosyl-diacetylchitobiosyl)-l-asparagine (protein) → H+ + udp c9h11n2o12p2 + ((n-acetyl-d-glucosaminyl)2-(alpha-d-mannosyl)2-beta-d-mannosyl-diacetylchitobiosyl)-l-asparagine (protein)  (Golgi apparatus)
   Genes: Mgat2

48. beta-1,4-mannosyl-glycoprotein 4-beta-N-acetylglucosaminyltransferase (M14NTg)
   udp-n-acetyl-d-glucosamine + ((n-acetyl-d-glucosaminyl)2-(alpha-d-mannosyl)2-beta-d-mannosyl-diacetylchitobiosyl)-l-asparagine (protein) → H+ + udp c9h11n2o12p2 + n-acetyl-beta-d-glucosaminyl-1,2-alpha-d-mannosyl-1,3-(n-acetyl-beta-d-glucosaminyl-1,2-alpha-d-mannosyl-1,6)-(n-acetyl-beta-d-glucosaminyl-1,4)-beta-d-mannosyl-1,4-n-acetyl-beta-d-glucosaminyl-r  (Golgi apparatus)
   Genes: Mgat3

49. beta-N-acetylglucosaminylglycopeptide beta-1,4-galactosyltransferase (G14Tg_new3)
   udpgalactose + (n-acetyl-d-glucosaminyl-(alpha-d-mannosyl)2-beta-d-mannosyl-diacetylchitobiosyl)-l-asparagine (protein) → H+ + udp c9h11n2o12p2 + lnm2masn  (Golgi apparatus)
   Genes: B4galt1 or B4galt3 or B4galt2 or B4galt5

50. UDP-GlcNAc:dolichol-phosphate GlcNAc phosphotransferase (CHO) (GLCNACPT)
   dolichyl phosphate(2-) + udp-n-acetyl-d-glucosamine → ump c9h11n2o9p + n-acetyl-d-glucosaminyldiphosphodolichol  (cytosol)
   Genes: Dpagt1

51. UDP-GlcNAc:N-acetyl-D-glucosaminyl diphosphodolichol N-acetyl-D-glucosaminyltransferase (GLCNACT)
   udp-n-acetyl-d-glucosamine + n-acetyl-d-glucosaminyldiphosphodolichol → H+ + udp c9h11n2o12p2 + n,n'-diacetylchitobiosyldiphosphodolichol  (cytosol)
   Genes: LOC100773644 and Alg13

52. UDPglucose:dolichyl-phosphate beta-D-glucosyltransferase (CHO) (UDPDOLPT), EC 2.4.1.117
   dolichyl phosphate(2-) + udpglucose → udp c9h11n2o12p2 + dolichyl beta-d-glucosyl phosphate  (cytosol)
   Genes: Alg5

53. Dolichyl beta-D-glucosyl phosphate flippase (CHO) (DOLGLCP_ter)
   dolichyl beta-d-glucosyl phosphate [cytosol] → dolichyl beta-d-glucosyl phosphate [endoplasmic reticulum]